AGORA2 Cronobacter sakazakii SP291: Exchange/demand reaction
Organism: Cronobacter sakazakii SP291
211 reactions and 110 genes.

1. Demand for ATP, Cytosolic (DM_atp_c_)
   ATP + H2O => ADP + H+ + phosphate  (cytosol)

2. DNA replication (dreplication)
   => DNA replication  (cytosol)
   Genes: (WP_004387475.1 or CSSP291_RS04925) and (CSSP291_RS18390 or CSSP291_RS03770) and unknown genes and (CSSP291_RS07575 or topA) and CSSP291_RS01940 and CSSP291_RS13240 and CSSP291_RS12605 and (CSSP291_RS01830 or dnaG) and CSSP291_RS01960 and unknown genes and CSSP291_RS18385 and CSSP291_RS00505 and unknown gene and CSSP291_RS17690 and CSSP291_RS04100 and unknown genes and CSSP291_RS10510 and CSSP291_RS17315 and (gyrB or CSSP291_RS18375) and CSSP291_RS14495

3. Protein biosynthesis (pbiosynthesis)
   => Protein biosynthesis  (cytosol)
   Genes: CSSP291_RS15990 and CSSP291_RS00085 and CSSP291_RS03225 and CSSP291_RS02240 and CSSP291_RS16510 and CSSP291_RS09970 and CSSP291_RS09985 and (CSSP291_RS21895 or CSSP291_RS21140) and CSSP291_RS00090 and CSSP291_RS11125 and CSSP291_RS00100 and CSSP291_RS01835 and CSSP291_RS19305 and CSSP291_RS00010 and unknown gene and CSSP291_RS00095 and CSSP291_RS00050 and CSSP291_RS14570 and CSSP291_RS00070 and CSSP291_RS20055 and CSSP291_RS00115 and CSSP291_RS03680 and CSSP291_RS19310 and CSSP291_RS00030 and CSSP291_RS09965 and CSSP291_RS06745 and (CSSP291_RS00165 or WP_004388631.1) and CSSP291_RS10560 and CSSP291_RS00025 and CSSP291_RS16695 and CSSP291_RS00105 and CSSP291_RS04135 and CSSP291_RS00125 and CSSP291_RS15220 and CSSP291_RS09975 and CSSP291_RS20245 and CSSP291_RS00020 and CSSP291_RS00930 and CSSP291_RS03240 and CSSP291_RS18965 and unknown gene and CSSP291_RS00925 and CSSP291_RS15230 and CSSP291_RS02865 and CSSP291_RS00040 and CSSP291_RS22115 and (CSSP291_RS13300 or CSSP291_RS17685) and CSSP291_RS00120 and CSSP291_RS13050 and CSSP291_RS11280 and CSSP291_RS14470 and CSSP291_RS00005 and CSSP291_RS17050 and CSSP291_RS00035 and CSSP291_RS00080 and unknown gene and CSSP291_RS00065 and CSSP291_RS00135 and CSSP291_RS00060 and CSSP291_RS05330 and CSSP291_RS17060 and CSSP291_RS00055 and CSSP291_RS09405 and CSSP291_RS00075 and CSSP291_RS00015 and CSSP291_RS16690 and CSSP291_RS09960 and CSSP291_RS22165 and CSSP291_RS12595 and CSSP291_RS18970 and CSSP291_RS00915 and CSSP291_RS00045 and unknown gene and CSSP291_RS16405 and CSSP291_RS17055 and CSSP291_RS06675 and CSSP291_RS16505

4. RNA transcription (rtranscription)
   => RNA transcription  (cytosol)
   Genes: CSSP291_RS00130 and (CSSP291_RS18395 or rnpA) and CSSP291_RS17040 and CSSP291_RS04555 and CSSP291_RS17045 and unknown gene and CSSP291_RS01860 and (rpoD or CSSP291_RS01825) and (CSSP291_RS03440 or rnc) and unknown genes and CSSP291_RS16425 and CSSP291_RS03235

Boundary reactions, cytosol, leaves the system: 4-Hydroxy-benzyl alcohol; 5-deoxyribose; 5-Methylthio-D-ribose; S-Adenosyl-4-methylthio-2-oxobutanoate; Hydroquinone; Sodium; Biotin; 5-Deoxyadenosine; KDO(2)-lipid IV(A) with laurate; [ThiS protein].

Boundary reactions, cytosol, both ways: 4,5-dihydroxy-2,3-pentanedione; Produced biomass; Sulfur; Thiocarboxy-[ThiS protein].

Boundary reactions, extracellular space, both ways: (S)-propane-1,2-diol; 2-Dehydro-3-deoxy-D-gluconate; 2-Demethylmenaquinone 8; 2-Hydroxyphenylacetate; L-dopa; 4-Aminobutanoate; 5-Aminosalicylic Acid (Mesalamine); 5-Fluorouracil; 5-Methylthioadenosine; 7-Aminoclonazepam; chenodeoxycholate; L-cysteate(1-); Acetate; N-Acetyl-5-Aminosalicylic Acid; Acetaldehyde; N-acetyl-D-glucosamine; N-Acetylisoniazid; N-acetylneuraminate; (R)-Acetoin; Adenosylcobalamin; 2-Oxoglutarate; D-alanine; L-alanine; L-alanyl-L-aspartate; L-alanyl-L-glutamine; L-alanyl-L-glutamate; L-alanylglycine; L-alanyl-L-histidine; L-alanyl-L-leucine; L-alanyl-L-threonine; 7-Amino Nitrozepam; L-arabinose; Arabinotriose; Arbutin; L-arginine; arsenite; arsenate; L-aspartate; butanesulfonate; calcium(2+); Cob(I)alamin; Cob(II)alamin; Cadmium; cellobiose; L-cysteinylglycine; Chloramphenicol; Choline; Cholate; Chloride; Carbon dioxide; Co2+; cytosine; Cu2+; Clonazepam; deoxycholic acid; Gemcitabine; 2,2-Difluorodeoxyuridine; glycochenodeoxycholate; Diacetyl; Dimethyl sulfide; Dimethyl sulfoxide; Dopamine; 2-deoxy-D-ribose; ethanesulfonate; Ethanol; 5-Fluorocytosine; Fe2+; Fe3+; Ferrichrome; Formate; D-Fructose; Fumarate; D-Galactose; D-Galactonate; galactitol; D-Galacturonate; D-Glucosamine; glycolaldehyde; glycocholate; D-glucose; D-gluconate; D-glucuronate; L-glutamine; L-glutamate; Glycine; Glycyl-L-asparagine; Glycyl-L-aspartate; glycine betaine; Glycerol; Glycerol 3-phosphate; Gly-Cys; Glycyl-L-glutamine; Glycyl-L-glutamate; Glycylleucine; Glycyl-L-methionine; Glycylphenylalanine; Glycylproline; Glycyl-L-tyrosine; proton; Water; Hexadecanoate (n-C16:0); hexanesulfonate; Hg2+; L-histidine; Hypoxanthine; L-isoleucine; myo-inositol; Isethionic acid; Isoniazid; potassium; Kestose (2 fru, 1 glc inulin-type fructo-oligosaccharide); Kestopentaose (4 fru, 1 glc inulin-type fructo-oligosaccharide); Kestotetraose (3 fru, 1 glc inulin-type fructo-oligosaccharide); D-lactate; L-lactate; Lactulose; Lactose; L-leucine; L-lysine; L-Lyxose; L-malate; Maltose; Maltohexaose; maltotriose; D-Mannose; mannotriose (beta-1,4); Melibiose; methanol; D-Methionine; L-methionine; L-methionyl-L-alanine; L-methionine-R-sulfoxide; L-Methionine Sulfoxide; magnesium; Mn2+; D-Mannitol; 3-(n-Morpholino)Propanesulfonic Acid; Menaquinone 8; methanesulfonate; Sodium; Nitrosochloramphenicol; Ammonium; nickel; NMN; Nitrite; Nitrate; Nitrazepam, Benzalin, Neozepam; O2; octadecanoate (n-C18:0); Ornithine.

Boundary reactions, extracellular space, both ways: oxalate(2-); Lead; p-Cresol; L-phenylalanine; Protoheme; hydrogenphosphate; Pimelate; (R)-Pantothenate; Diphosphate; Phenylpropanoate; L-proline; Putrescine; Pyruvate; Raffinose; D-ribose; L-Rhamnose; Salicin; D-glucitol; D-serine; L-serine; Siroheme; sulfate; Spermidine; Stachyose; Succinate; Sucrose; sulfoacetate; Taurine; taurocholate; taurochenodeoxycholate; Taurodeoxycholic acid; Thiamin; Trehalose; L-tryptophan; thiosulfate(2-); tetradecanoate (n-C14:0); L-tyrosine; uracil; Urea; L-valine; Xanthine; aldehydo-D-xylose; Zinc.